One subsystem of Nostoc-punctiforme (paromita98/RECONSTRUCTION-OF-GENOME-SCALE-METABOLIC-MODEL), a genome-scale metabolic model of Nostoc punctiforme: 5 reactions and 1 gene.

- H2O + Gluconolactone -> H+ + GLCN in the cytosol. D-Glucono-1,5-lactone lactonohydrolase (EC 3.1.1.17, 3.1.1.18), encoded by NC_010628_1_7490903_7490055.
- H2O + L-Arabinono-1,5-lactone -> H+ + L-Arabinonate in the cytosol. L-Arabinono-1,5-lactone lactonohydrolase (EC 3.1.1.17, 3.1.1.18), encoded by NC_010628_1_7490903_7490055.
- H2O + L-Gulonolactone <-> H+ + Gulonate in the cytosol. L-Gulono-1,4-lactone lactonohydrolase (EC 3.1.1.17, 3.1.1.18), encoded by NC_010628_1_7490903_7490055.
- H2O + 2-Oxepanone -> H+ + 6-Hydroxyhexanoate in the cytosol. epsilon-Caprolactone lactonohydrolase (EC 3.1.1.17, 3.1.1.18), encoded by NC_010628_1_7490903_7490055.
- H2O + Dehydroascorbate -> 2,3-Dioxo-L-gulonate in the cytosol. L-Dehydroascorbate lactonohydrolase (EC 3.1.1.17, 3.1.1.18), encoded by NC_010628_1_7490903_7490055.

Subsystem: glucose degradation (oxidative)